AGORA2 Sarcina nov ERR1203929: Glycerophospholipid metabolism (part 1 of 2)
Organism: Sarcina nov ERR1203929
161 reactions and 23 genes.

1. 1,3-propanediol dehydrogenase, reversible (13PPDHr), EC 1.1.1.202
   3-Hydroxypropanal + H+ + NADH <-> Propane-1,3-diol + NAD+  (cytosol)
   Genes: ERR1203929.contigs.RAST.CDS.1354

2. 14-methyl-hexa-decanoyl-ACP[acyl-carrier-protein] transferase (AIHPDCOATA), EC 2.3.1.180
   14-methyl-hexa-decanoyl-ACP + CoA <-> acyl carrier protein + fa12coa,Anteiso-C17:0 CoA Anteisoheptadecanoyl-CoA  (cytosol)
   Genes: ERR1203929.contigs.RAST.CDS.1491

3. 2-methylbutanoyl-CoA[acyl-carrier-protein] transferase (2MBCOATA), EC 2.3.1.180
   2-methylbutanoyl-CoA(4-) + acyl carrier protein <-> 2-methylbutanoyl-ACP,2-methylbutyryl-ACP + CoA  (cytosol)
   Genes: ERR1203929.contigs.RAST.CDS.1491

4. 12-methyl-tetra-decanoyl-ACP[acyl-carrier-protein] transferase (AIPDCOATA), EC 2.3.1.180
   12-methyl-tetra-decanoyl-ACP + CoA <-> acyl carrier protein + fa4coa,Anteiso-C15:0 CoA Anteisopentadecanoyl-CoA  (cytosol)
   Genes: ERR1203929.contigs.RAST.CDS.1491

5. 2-methylpropionyl-CoA[acyl-carrier-protein] transferase (IBCOATA), EC 2.3.1.180
   acyl carrier protein + isobutyryl-CoA(4-) <-> 2-methylpropionyl-ACP,isobutyryl-ACP + CoA  (cytosol)
   Genes: ERR1203929.contigs.RAST.CDS.1491

6. 14-methyl-pentadecanoyl-ACP[acyl-carrier-protein] transferase (IHDCOATA), EC 2.3.1.180
   14-methyl-pentadecanoyl-ACP + CoA <-> acyl carrier protein + fa6coa,Iso-C16:0 CoA Isohexadecanoyl-CoA  (cytosol)
   Genes: ERR1203929.contigs.RAST.CDS.1491

7. 15-methyl-hexa-decanoyl-ACP[acyl-carrier-protein] transferase (IHPDCOATA), EC 2.3.1.180
   15-methyl-hexa-decanoyl-ACP + CoA <-> acyl carrier protein + fa11coa, Iso-C17:0 CoA Isoheptadecanoyl-CoA  (cytosol)
   Genes: ERR1203929.contigs.RAST.CDS.1491

8. 13-methyl-tetra-decanoyl-ACP[acyl-carrier-protein] transferase (IPDCOATA), EC 2.3.1.180
   13-methyl-tetra-decanoyl-ACP + CoA <-> acyl carrier protein + fa3coa,Iso-C15:0 CoA Isopentadecanoyl-CoA  (cytosol)
   Genes: ERR1203929.contigs.RAST.CDS.1491

9. 12-methyl-tridecanoyl-ACP[acyl-carrier-protein] transferase (ITDCOATA), EC 2.3.1.180
   12-methyl-tridecanoyl-ACP + CoA <-> acyl carrier protein + fa1coa,Iso-C14:0 CoA Isotetradecanoyl-CoA  (cytosol)
   Genes: ERR1203929.contigs.RAST.CDS.1491

10. 3-methylbutanoyl-CoA[acyl-carrier-protein] transferase (IVCOATA), EC 2.3.1.180
   acyl carrier protein + Isovaleryl-CoA <-> 3-methylbutanoyl-ACP,isovaleryl-ACP + CoA  (cytosol)
   Genes: ERR1203929.contigs.RAST.CDS.1491

11. hexadecanoyl-ACP[acyl-carrier-protein] transferase (PMTCOATA), EC 2.3.1.180
   CoA + Palmitoyl-ACP (n-C16:0ACP) <-> acyl carrier protein + Palmitoyl-CoA (n-C16:0CoA)  (cytosol)
   Genes: ERR1203929.contigs.RAST.CDS.1491

12. stearyl-ACP[acyl-carrier-protein] transferase (STCOATA), EC 2.3.1.180
   CoA + Octadecanoyl-ACP (n-C18:0ACP) <-> acyl carrier protein + Stearoyl-CoA (n-C18:0CoA)  (cytosol)
   Genes: ERR1203929.contigs.RAST.CDS.1491

13. tetradecanoyl-ACP[acyl-carrier-protein] transferase (TDCOATA), EC 2.3.1.180
   CoA + Myristoyl-ACP (n-C14:0ACP) <-> acyl carrier protein + Tetradecanoyl-CoA (n-C14:0CoA)  (cytosol)
   Genes: ERR1203929.contigs.RAST.CDS.1491

14. myristoyl-1-acylglycerol-3-phosphate O-acyltransferase (ACOAAGPAT140), EC 2.3.1.51
   1-tetradecanoyl-sn-glycerol 3-phosphate + Tetradecanoyl-CoA (n-C14:0CoA) -> CoA + 1,2-ditetradecanoyl-sn-glycerol 3-phosphate  (cytosol)
   Genes: ERR1203929.contigs.RAST.CDS.2572 or ERR1203929.contigs.RAST.CDS.2139

15. CDP-diacylglycerol synthetase (n-C14:0) (DASYN140), EC 2.7.7.41
   CTP + H+ + 1,2-ditetradecanoyl-sn-glycerol 3-phosphate -> CDP-1,2-ditetradecanoylglycerol + Diphosphate  (cytosol)
   Genes: ERR1203929.contigs.RAST.CDS.718

16. Phosphatidylglycerol synthase (n-C14:0) (PGSA140), EC 2.7.8.5
   CDP-1,2-ditetradecanoylglycerol + Glycerol 3-phosphate -> CMP + H+ + Phosphatidylglycerophosphate (ditetradecanoyl, n-C14:0)  (cytosol)
   Genes: ERR1203929.contigs.RAST.CDS.697 or ERR1203929.contigs.RAST.CDS.1876

17. Phosphatidylserine syntase (n-C14:0) (PSSA140), EC 2.7.8.8
   CDP-1,2-ditetradecanoylglycerol + L-serine -> CMP + H+ + phosphatidylserine (ditetradecanoyl, n-C14:0)  (cytosol)
   Genes: ERR1203929.contigs.RAST.CDS.2149

18. stearoyl-1-acylglycerol-3-phosphate O-acyltransferase (ACOAAGPAT180), EC 2.3.1.51
   1-octadecanoyl-sn-glycerol 3-phosphate + Stearoyl-CoA (n-C18:0CoA) -> CoA + 1,2-dioctadecanoyl-sn-glycerol 3-phosphate  (cytosol)
   Genes: ERR1203929.contigs.RAST.CDS.2139 or ERR1203929.contigs.RAST.CDS.2572

19. CDP-diacylglycerol synthetase (n-C18:0) (DASYN180), EC 2.7.7.41
   CTP + H+ + 1,2-dioctadecanoyl-sn-glycerol 3-phosphate -> CDP-1,2-dioctadecanoylglycerol + Diphosphate  (cytosol)
   Genes: ERR1203929.contigs.RAST.CDS.718

20. Phosphatidylglycerol synthase (n-C18:0) (PGSA180), EC 2.7.8.5
   CDP-1,2-dioctadecanoylglycerol + Glycerol 3-phosphate -> CMP + H+ + Phosphatidylglycerophosphate (dioctadecanoyl, n-C18:0)  (cytosol)
   Genes: ERR1203929.contigs.RAST.CDS.697 or ERR1203929.contigs.RAST.CDS.1876

21. phosphatidylglycerol phosphate phosphatase (n-C18:0) (PGPP180), EC 3.1.3.27
   H2O + Phosphatidylglycerophosphate (dioctadecanoyl, n-C18:0) -> Phosphatidylglycerol (dioctadecanoyl, n-C18:0) + phosphate  (cytosol)

22. stearoyl-cardiolipin synthase (CLPNS180), EC 2.7.8.-
   2 Phosphatidylglycerol (dioctadecanoyl, n-C18:0) <-> cardiolipin (tetraoctadecanoyl, n-C18:0) + Glycerol  (cytosol)
   Genes: ERR1203929.contigs.RAST.CDS.138 or ERR1203929.contigs.RAST.CDS.663 or ERR1203929.contigs.RAST.CDS.2193 or ERR1203929.contigs.RAST.CDS.2560

23. myristoyl-cardiolipin synthase (CLPNS140), EC 2.7.8.-
   2 Phosphatidylglycerol (ditetradecanoyl, n-C14:0) <-> cardiolipin (tetratetradecanoyl, n-C14:0) + Glycerol  (cytosol)
   Genes: ERR1203929.contigs.RAST.CDS.2193 or ERR1203929.contigs.RAST.CDS.138 or ERR1203929.contigs.RAST.CDS.663 or ERR1203929.contigs.RAST.CDS.2560

24. palmitoyl-cardiolipin synthase (CLPNS160), EC 2.7.8.-
   2 Phosphatidylglycerol (dihexadecanoyl, n-C16:0) <-> cardiolipin (tetrahexadecanoyl, n-C16:0) + Glycerol  (cytosol)
   Genes: ERR1203929.contigs.RAST.CDS.663 or ERR1203929.contigs.RAST.CDS.138 or ERR1203929.contigs.RAST.CDS.2193 or ERR1203929.contigs.RAST.CDS.2560

25. anteisopentadecanoyl-cardiolipin synthase (CLPNSAI15), EC 2.7.8.-
   2 Phosphatidylglycerol (12-methyl-tetradecanoyl, anteiso-C15) <-> cardiolipin (12-methyl-tetradecanoyl, anteiso-C15) + Glycerol  (cytosol)
   Genes: ERR1203929.contigs.RAST.CDS.2560 or ERR1203929.contigs.RAST.CDS.663 or ERR1203929.contigs.RAST.CDS.138 or ERR1203929.contigs.RAST.CDS.2193

26. anteisoheptadecanoyl-cardiolipin synthase (CLPNSAI17), EC 2.7.8.-
   2 Phosphatidylglycerol (14-methyl-hexadecanoyl, anteiso-C17) <-> cardiolipin (14-methyl-hexadecanoyl, anteiso-C17) + Glycerol  (cytosol)
   Genes: ERR1203929.contigs.RAST.CDS.663 or ERR1203929.contigs.RAST.CDS.138 or ERR1203929.contigs.RAST.CDS.2193 or ERR1203929.contigs.RAST.CDS.2560

27. isotetradecanoyl-cardiolipin synthase (CLPNSI14), EC 2.7.8.-
   2 Phosphatidylglycerol (12-methyltridecanoyl, iso-C14) <-> cardiolipin (12-methyl-tridecanoyl, iso-C14) + Glycerol  (cytosol)
   Genes: ERR1203929.contigs.RAST.CDS.2193 or ERR1203929.contigs.RAST.CDS.138 or ERR1203929.contigs.RAST.CDS.663 or ERR1203929.contigs.RAST.CDS.2560

28. isopentadecanoyl-cardiolipin synthase (CLPNSI15), EC 2.7.8.-
   2 Phosphatidylglycerol (13-methyltetradecanoyl, iso-C15) <-> cardiolipin (13-methyl-tetradecanoyl, iso-C15) + Glycerol  (cytosol)
   Genes: ERR1203929.contigs.RAST.CDS.2193 or ERR1203929.contigs.RAST.CDS.138 or ERR1203929.contigs.RAST.CDS.663 or ERR1203929.contigs.RAST.CDS.2560

29. isohexadecanoyl-cardiolipin synthase (CLPNSI16), EC 2.7.8.-
   2 Phosphatidylglycerol (14-methylpentadecanoyl, iso-C16) <-> cardiolipin (14-methyl-pentadecanoyl, iso-C16) + Glycerol  (cytosol)
   Genes: ERR1203929.contigs.RAST.CDS.2560 or ERR1203929.contigs.RAST.CDS.663 or ERR1203929.contigs.RAST.CDS.138 or ERR1203929.contigs.RAST.CDS.2193

30. isoheptadecanoyl-cardiolipin synthase (CLPNSI17), EC 2.7.8.-
   2 Phosphatidylglycerol (15-methyl-hexadecanoyl, iso-C17) <-> cardiolipin (15-methyl-hexadecanoyl, iso-C17) + Glycerol  (cytosol)
   Genes: ERR1203929.contigs.RAST.CDS.2560 or ERR1203929.contigs.RAST.CDS.2193 or ERR1203929.contigs.RAST.CDS.663 or ERR1203929.contigs.RAST.CDS.138

31. Glycerol dehydrogenase (GLYCDx), EC 1.1.1.6
   Glycerol + NAD+ -> glycerone + H+ + NADH  (cytosol)
   Genes: ERR1203929.contigs.RAST.CDS.588

32. dihydroxyacetone kinase (DHAK), EC 2.7.1.29
   ATP + glycerone -> ADP + Dihydroxyacetone phosphate + H+  (cytosol)
   Genes: ERR1203929.contigs.RAST.CDS.589

33. Glycerol-3-Phosphate Dehydrogenase (NAD) (G3PD1), EC 1.1.1.94
   Glycerol 3-phosphate + NAD+ <-> Dihydroxyacetone phosphate + H+ + NADH  (cytosol)
   Genes: ERR1203929.contigs.RAST.CDS.1234

34. Glycerol Kinase (GLYK), EC 2.7.1.30
   ATP + Glycerol -> ADP + Glycerol 3-phosphate + H+  (cytosol)
   Genes: ERR1203929.contigs.RAST.CDS.399

35. glycerol-3-phosphate acyltransferase (C12:0) (G3PAT120), EC 2.3.1.15
   Dodecanoyl-ACP (n-C12:0ACP) + Glycerol 3-phosphate -> 1-acyl-sn-glycerol 3-phosphate(2-) + acyl carrier protein  (cytosol)
   Genes: unknown gene and ERR1203929.contigs.RAST.CDS.744

36. 1-tetradecanoyl-sn-glycerol 3-phosphate O-acyltransferase (n-C12:0) (AGPAT120), EC 2.3.1.51
   1-acyl-sn-glycerol 3-phosphate(2-) + Dodecanoyl-ACP (n-C12:0ACP) -> acyl carrier protein + 1,2-didodecanoyl-sn-glycerol 3-phosphate  (cytosol)
   Genes: ERR1203929.contigs.RAST.CDS.2139 or ERR1203929.contigs.RAST.CDS.2572

37. CDP-diacylglycerol synthetase (n-C12:0) (DASYN120), EC 2.7.7.41
   CTP + H+ + 1,2-didodecanoyl-sn-glycerol 3-phosphate -> CDP-1,2-didodecanoylglycerol + Diphosphate  (cytosol)
   Genes: ERR1203929.contigs.RAST.CDS.718

38. Phosphatidylglycerol synthase (n-C12:0) (PGSA120), EC 2.7.8.5
   CDP-1,2-didodecanoylglycerol + Glycerol 3-phosphate -> CMP + H+ + Phosphatidylglycerophosphate (didodecanoyl, n-C12:0)  (cytosol)
   Genes: ERR1203929.contigs.RAST.CDS.1876 or ERR1203929.contigs.RAST.CDS.697

39. Phosphatidylserine syntase (n-C12:0) (PSSA120), EC 2.7.8.8
   CDP-1,2-didodecanoylglycerol + L-serine -> CMP + H+ + phosphatidylserine (didodecanoyl, n-C12:0)  (cytosol)
   Genes: ERR1203929.contigs.RAST.CDS.2149

40. Lysophospholipase L1 (2-acylglycerophosphotidate, n-C12:0) (LPLIPAL1A120), EC 3.1.1.5
   1-acyl-sn-glycerol 3-phosphate(2-) + H2O -> laurate + Glycerol 3-phosphate + H+  (cytosol)
   Genes: ERR1203929.contigs.RAST.CDS.2749 or ERR1203929.contigs.RAST.CDS.1362

41. glycerol-3-phosphate acyltransferase (C14:0) (G3PAT140), EC 2.3.1.15
   Glycerol 3-phosphate + Myristoyl-ACP (n-C14:0ACP) -> 1-tetradecanoyl-sn-glycerol 3-phosphate + acyl carrier protein  (cytosol)
   Genes: unknown gene and ERR1203929.contigs.RAST.CDS.744

42. 1-tetradecanoyl-sn-glycerol 3-phosphate O-acyltransferase (n-C14:0) (AGPAT140), EC 2.3.1.51
   1-tetradecanoyl-sn-glycerol 3-phosphate + Myristoyl-ACP (n-C14:0ACP) -> acyl carrier protein + 1,2-ditetradecanoyl-sn-glycerol 3-phosphate  (cytosol)
   Genes: ERR1203929.contigs.RAST.CDS.2139 or ERR1203929.contigs.RAST.CDS.2572

43. Lysophospholipase L1 (2-acylglycerophosphotidate, n-C14:0) (LPLIPAL1A140), EC 3.1.1.5
   1-tetradecanoyl-sn-glycerol 3-phosphate + H2O -> Glycerol 3-phosphate + H+ + tetradecanoate (n-C14:0)  (cytosol)
   Genes: ERR1203929.contigs.RAST.CDS.2749 or ERR1203929.contigs.RAST.CDS.1362

44. glycerol-3-phosphate acyltransferase (C14:1) (G3PAT141), EC 2.3.1.15
   Glycerol 3-phosphate + cis-tetradec-7-enoyl-[acyl-carrier protein] (n-C14:1) -> 1-tetradec-7-enoyl-sn-glycerol 3-phosphate + acyl carrier protein  (cytosol)
   Genes: unknown gene and ERR1203929.contigs.RAST.CDS.744

45. 1-tetradec-7-enoyl-sn-glycerol 3-phosphate O-acyltransferase (n-C14:1) (AGPAT141), EC 2.3.1.51
   1-tetradec-7-enoyl-sn-glycerol 3-phosphate + cis-tetradec-7-enoyl-[acyl-carrier protein] (n-C14:1) -> acyl carrier protein + 1,2-ditetradec-7-enoyl-sn-glycerol 3-phosphate  (cytosol)
   Genes: ERR1203929.contigs.RAST.CDS.2139 or ERR1203929.contigs.RAST.CDS.2572

46. CDP-diacylglycerol synthetase (n-C14:1) (DASYN141), EC 2.7.7.41
   CTP + H+ + 1,2-ditetradec-7-enoyl-sn-glycerol 3-phosphate -> CDP-1,2-ditetradec-7-enoylglycerol + Diphosphate  (cytosol)
   Genes: ERR1203929.contigs.RAST.CDS.718

47. Phosphatidylglycerol synthase (n-C14:1) (PGSA141), EC 2.7.8.5
   CDP-1,2-ditetradec-7-enoylglycerol + Glycerol 3-phosphate -> CMP + H+ + Phosphatidylglycerophosphate (ditetradec-7-enoyl, n-C14:1)  (cytosol)
   Genes: ERR1203929.contigs.RAST.CDS.1876 or ERR1203929.contigs.RAST.CDS.697

48. Phosphatidylserine syntase (n-C14:1) (PSSA141), EC 2.7.8.8
   CDP-1,2-ditetradec-7-enoylglycerol + L-serine -> CMP + H+ + phosphatidylserine (ditetradec-7-enoyl, n-C14:1)  (cytosol)
   Genes: ERR1203929.contigs.RAST.CDS.2149

49. Lysophospholipase L1 (2-acylglycerophosphotidate, n-C14:1) (LPLIPAL1A141), EC 3.1.1.5
   1-tetradec-7-enoyl-sn-glycerol 3-phosphate + H2O -> Glycerol 3-phosphate + H+ + tetradecenoate (n-C14:1)  (cytosol)
   Genes: ERR1203929.contigs.RAST.CDS.2749 or ERR1203929.contigs.RAST.CDS.1362

50. glycerol-3-phosphate acyltransferase (C16:0) (G3PAT160), EC 2.3.1.15
   Glycerol 3-phosphate + Palmitoyl-ACP (n-C16:0ACP) -> 1-hexadecanoyl-sn-glycerol 3-phosphate + acyl carrier protein  (cytosol)
   Genes: unknown gene and ERR1203929.contigs.RAST.CDS.744

51. palmitoyl-1-acylglycerol-3-phosphate O-acyltransferase (ACOAAGPAT160), EC 2.3.1.51
   1-hexadecanoyl-sn-glycerol 3-phosphate + Palmitoyl-CoA (n-C16:0CoA) -> CoA + 1,2-dihexadecanoyl-sn-glycerol 3-phosphate  (cytosol)
   Genes: ERR1203929.contigs.RAST.CDS.2572 or ERR1203929.contigs.RAST.CDS.2139

52. CDP-diacylglycerol synthetase (n-C16:0) (DASYN160), EC 2.7.7.41
   CTP + H+ + 1,2-dihexadecanoyl-sn-glycerol 3-phosphate -> CDP-1,2-dihexadecanoylglycerol + Diphosphate  (cytosol)
   Genes: ERR1203929.contigs.RAST.CDS.718

53. Phosphatidylglycerol synthase (n-C16:0) (PGSA160), EC 2.7.8.5
   CDP-1,2-dihexadecanoylglycerol + Glycerol 3-phosphate -> CMP + H+ + Phosphatidylglycerophosphate (dihexadecanoyl, n-C16:0)  (cytosol)
   Genes: ERR1203929.contigs.RAST.CDS.697 or ERR1203929.contigs.RAST.CDS.1876

54. Phosphatidylserine syntase (n-C16:0) (PSSA160), EC 2.7.8.8
   CDP-1,2-dihexadecanoylglycerol + L-serine -> CMP + H+ + phosphatidylserine (dihexadecanoyl, n-C16:0)  (cytosol)
   Genes: ERR1203929.contigs.RAST.CDS.2149

55. 1-hexadecanoyl-sn-glycerol 3-phosphate O-acyltransferase (n-C16:0) (AGPAT160), EC 2.3.1.51
   1-hexadecanoyl-sn-glycerol 3-phosphate + Palmitoyl-ACP (n-C16:0ACP) -> acyl carrier protein + 1,2-dihexadecanoyl-sn-glycerol 3-phosphate  (cytosol)
   Genes: ERR1203929.contigs.RAST.CDS.2139 or ERR1203929.contigs.RAST.CDS.2572

56. Lysophospholipase L1 (2-acylglycerophosphotidate, n-C16:0) (LPLIPAL1A160), EC 3.1.1.5
   1-hexadecanoyl-sn-glycerol 3-phosphate + H2O -> Glycerol 3-phosphate + H+ + Hexadecanoate (n-C16:0)  (cytosol)
   Genes: ERR1203929.contigs.RAST.CDS.2749 or ERR1203929.contigs.RAST.CDS.1362

57. glycerol-3-phosphate acyltransferase (C16:1) (G3PAT161), EC 2.3.1.15
   Glycerol 3-phosphate + cis-hexadec-9-enoyl-[acyl-carrier protein] (n-C16:1) -> 1-hexadec-9-enoyl-sn-glycerol 3-phosphate + acyl carrier protein  (cytosol)
   Genes: ERR1203929.contigs.RAST.CDS.744 and unknown gene

58. 1-hexadec-7-enoyl-sn-glycerol 3-phosphate O-acyltransferase (n-C16:1) (AGPAT161), EC 2.3.1.51
   1-hexadec-9-enoyl-sn-glycerol 3-phosphate + cis-hexadec-9-enoyl-[acyl-carrier protein] (n-C16:1) -> acyl carrier protein + 1,2-dihexadec-9-enoyl-sn-glycerol 3-phosphate  (cytosol)
   Genes: ERR1203929.contigs.RAST.CDS.2572 or ERR1203929.contigs.RAST.CDS.2139

59. CDP-diacylglycerol synthetase (n-C16:1) (DASYN161), EC 2.7.7.41
   CTP + H+ + 1,2-dihexadec-9-enoyl-sn-glycerol 3-phosphate -> CDP-1,2-dihexadec-9-enoylglycerol + Diphosphate  (cytosol)
   Genes: ERR1203929.contigs.RAST.CDS.718

60. Phosphatidylglycerol synthase (n-C16:1) (PGSA161), EC 2.7.8.5
   CDP-1,2-dihexadec-9-enoylglycerol + Glycerol 3-phosphate -> CMP + H+ + Phosphatidylglycerophosphate (dihexadec-9-enoyl, n-C16:1)  (cytosol)
   Genes: ERR1203929.contigs.RAST.CDS.1876 or ERR1203929.contigs.RAST.CDS.697

61. Phosphatidylserine syntase (n-C16:1) (PSSA161), EC 2.7.8.8
   CDP-1,2-dihexadec-9-enoylglycerol + L-serine -> CMP + H+ + phosphatidylserine (dihexadec-9-enoyl, n-C16:1)  (cytosol)
   Genes: ERR1203929.contigs.RAST.CDS.2149

62. Lysophospholipase L1 (2-acylglycerophosphotidate, n-C16:1) (LPLIPAL1A161), EC 3.1.1.5
   1-hexadec-9-enoyl-sn-glycerol 3-phosphate + H2O -> Glycerol 3-phosphate + H+ + Hexadecenoate (n-C16:1)  (cytosol)
   Genes: ERR1203929.contigs.RAST.CDS.2749 or ERR1203929.contigs.RAST.CDS.1362

63. glycerol-3-phosphate acyltransferase (C18:0) (G3PAT180), EC 2.3.1.15
   Glycerol 3-phosphate + Octadecanoyl-ACP (n-C18:0ACP) -> 1-octadecanoyl-sn-glycerol 3-phosphate + acyl carrier protein  (cytosol)
   Genes: unknown gene and ERR1203929.contigs.RAST.CDS.744

64. 1-octadecanoyl-sn-glycerol 3-phosphate O-acyltransferase (n-C18:0) (AGPAT180), EC 2.3.1.51
   1-octadecanoyl-sn-glycerol 3-phosphate + Octadecanoyl-ACP (n-C18:0ACP) -> acyl carrier protein + 1,2-dioctadecanoyl-sn-glycerol 3-phosphate  (cytosol)
   Genes: ERR1203929.contigs.RAST.CDS.2572 or ERR1203929.contigs.RAST.CDS.2139

65. Lysophospholipase L1 (2-acylglycerophosphotidate, n-C18:0) (LPLIPAL1A180), EC 3.1.1.5
   1-octadecanoyl-sn-glycerol 3-phosphate + H2O -> Glycerol 3-phosphate + H+ + octadecanoate (n-C18:0)  (cytosol)
   Genes: ERR1203929.contigs.RAST.CDS.2749 or ERR1203929.contigs.RAST.CDS.1362

66. glycerol-3-phosphate acyltransferase (C18:1) (G3PAT181), EC 2.3.1.15
   Glycerol 3-phosphate + cis-octadec-11-enoyl-[acyl-carrier protein] (n-C18:1) -> 1-octadec-11-enoyl-sn-glycerol 3-phosphate + acyl carrier protein  (cytosol)
   Genes: unknown gene and ERR1203929.contigs.RAST.CDS.744

67. 1-octadec-7-enoyl-sn-glycerol 3-phosphate O-acyltransferase (n-C18:1) (AGPAT181), EC 2.3.1.51
   1-octadec-11-enoyl-sn-glycerol 3-phosphate + cis-octadec-11-enoyl-[acyl-carrier protein] (n-C18:1) -> acyl carrier protein + 1,2-dioctadec-11-enoyl-sn-glycerol 3-phosphate  (cytosol)
   Genes: ERR1203929.contigs.RAST.CDS.2139 or ERR1203929.contigs.RAST.CDS.2572

68. CDP-diacylglycerol synthetase (n-C18:1) (DASYN181), EC 2.7.7.41
   CTP + H+ + 1,2-dioctadec-11-enoyl-sn-glycerol 3-phosphate -> CDP-1,2-dioctadec-11-enoylglycerol + Diphosphate  (cytosol)
   Genes: ERR1203929.contigs.RAST.CDS.718

69. Phosphatidylglycerol synthase (n-C18:1) (PGSA181), EC 2.7.8.5
   CDP-1,2-dioctadec-11-enoylglycerol + Glycerol 3-phosphate -> CMP + H+ + Phosphatidylglycerophosphate (dioctadec-11-enoyl, n-C18:1)  (cytosol)
   Genes: ERR1203929.contigs.RAST.CDS.697 or ERR1203929.contigs.RAST.CDS.1876

70. Phosphatidylserine syntase (n-C18:1) (PSSA181), EC 2.7.8.8
   CDP-1,2-dioctadec-11-enoylglycerol + L-serine -> CMP + H+ + phosphatidylserine (dioctadec-11-enoyl, n-C18:1)  (cytosol)
   Genes: ERR1203929.contigs.RAST.CDS.2149

71. Lysophospholipase L1 (2-acylglycerophosphotidate, n-C18:1) (LPLIPAL1A181), EC 3.1.1.5
   1-octadec-11-enoyl-sn-glycerol 3-phosphate + H2O -> Glycerol 3-phosphate + H+ + octadecenoate (n-C18:1)  (cytosol)
   Genes: ERR1203929.contigs.RAST.CDS.2749 or ERR1203929.contigs.RAST.CDS.1362

72. anteisopentadecanoyl-glycerol-3-phosphate O-acyltransferase (G3PATAI15), EC 2.3.1.15
   fa4coa,Anteiso-C15:0 CoA Anteisopentadecanoyl-CoA + Glycerol 3-phosphate + H+ -> 1-anteisopentadecanoyl-sn-glycerol 3-phosphate (12-methyl-tetradecanoyl, anteiso-C15) + CoA  (cytosol)
   Genes: ERR1203929.contigs.RAST.CDS.744 and unknown gene

73. anteisopentadecanoyl-1-acylglycerol-3-phosphate O-acyltransferase (ACOAAGPATAI15), EC 2.3.1.51
   1-anteisopentadecanoyl-sn-glycerol 3-phosphate (12-methyl-tetradecanoyl, anteiso-C15) + fa4coa,Anteiso-C15:0 CoA Anteisopentadecanoyl-CoA -> CoA + H+ + 1,2-dianteisopentadecanoyl-sn-glycerol 3-phosphate (12-methyl-tetradecanoyl, anteiso-C15)  (cytosol)
   Genes: ERR1203929.contigs.RAST.CDS.2572 or ERR1203929.contigs.RAST.CDS.2139

74. anteisopentadecanoyl-phosphatidate cytidylyltransferase (DASYNAI15), EC 2.7.7.41
   CTP + H+ + 1,2-dianteisopentadecanoyl-sn-glycerol 3-phosphate (12-methyl-tetradecanoyl, anteiso-C15) -> CDP-1,2-dianteisopentadecanoylglycerol (12-methyl-tetradecanoyl, anteiso-C15) + Diphosphate  (cytosol)
   Genes: ERR1203929.contigs.RAST.CDS.718

75. anteisopentadecanoyl-CDPdiacylglycerolsn-glycerol-3-phosphate 3-phosphatidyltransferase (PGSAAI15), EC 2.7.8.5
   CDP-1,2-dianteisopentadecanoylglycerol (12-methyl-tetradecanoyl, anteiso-C15) + Glycerol 3-phosphate -> CMP + H+ + Phosphatidylglycerophosphate (12-methyl-tetradecanoyl, anteiso-C15)  (cytosol)
   Genes: ERR1203929.contigs.RAST.CDS.697 or ERR1203929.contigs.RAST.CDS.1876

76. anteisopentadecanoyl-CDPdiacylglycerol-serine O-phosphatidyltransferase (PSSAAI15), EC 2.7.8.8
   CDP-1,2-dianteisopentadecanoylglycerol (12-methyl-tetradecanoyl, anteiso-C15) + L-serine -> CMP + H+ + Phosphatidylserine (12-methyl-tetradecanoyl, anteiso-C15)  (cytosol)
   Genes: ERR1203929.contigs.RAST.CDS.2149

77. anteisoheptadecanoyl-glycerol-3-phosphate O-acyltransferase (G3PATAI17), EC 2.3.1.15
   fa12coa,Anteiso-C17:0 CoA Anteisoheptadecanoyl-CoA + Glycerol 3-phosphate -> 1-anteisoheptadecanoyl-sn-glycerol 3-phosphate (14-methyl-hexadecanoyl, anteiso-C17) + CoA  (cytosol)
   Genes: unknown gene and ERR1203929.contigs.RAST.CDS.744

78. anteisoheptadecanoyl-1-acylglycerol-3-phosphate O-acyltransferase (ACOAAGPATAI17), EC 2.3.1.51
   1-anteisoheptadecanoyl-sn-glycerol 3-phosphate (14-methyl-hexadecanoyl, anteiso-C17) + fa12coa,Anteiso-C17:0 CoA Anteisoheptadecanoyl-CoA -> CoA + 1,2-dianteisoheptadecanoyl-sn-glycerol 3-phosphate (14-methyl-hexadecanoyl, anteiso-C17)  (cytosol)
   Genes: ERR1203929.contigs.RAST.CDS.2139 or ERR1203929.contigs.RAST.CDS.2572

79. anteisoheptadecanoyl-phosphatidate cytidylyltransferase (DASYNAI17), EC 2.7.7.41
   CTP + H+ + 1,2-dianteisoheptadecanoyl-sn-glycerol 3-phosphate (14-methyl-hexadecanoyl, anteiso-C17) -> CDP-1,2-dianteisoheptadecanoylglycerol (14-methyl-hexadecanoyl, anteiso-C17) + Diphosphate  (cytosol)
   Genes: ERR1203929.contigs.RAST.CDS.718

80. anteisoheptadecanoyl-CDPdiacylglycerolsn-glycerol-3-phosphate 3-phosphatidyltransferase (PGSAAI17), EC 2.7.8.5
   CDP-1,2-dianteisoheptadecanoylglycerol (14-methyl-hexadecanoyl, anteiso-C17) + Glycerol 3-phosphate -> CMP + H+ + Phosphatidylglycerophosphate (14-methyl-hexadecanoyl, anteiso-C17)  (cytosol)
   Genes: ERR1203929.contigs.RAST.CDS.1876 or ERR1203929.contigs.RAST.CDS.697

81. anteisoheptadecanoyl-Phosphatidylglycerophosphate phosphohydrolase (PGPPAI17), EC 3.1.3.27
   H2O + Phosphatidylglycerophosphate (14-methyl-hexadecanoyl, anteiso-C17) -> Phosphatidylglycerol (14-methyl-hexadecanoyl, anteiso-C17) + phosphate  (cytosol)

82. anteisoheptadecanoyl-CDPdiacylglycerol-serine O-phosphatidyltransferase (PSSAAI17), EC 2.7.8.8
   CDP-1,2-dianteisoheptadecanoylglycerol (14-methyl-hexadecanoyl, anteiso-C17) + L-serine -> CMP + H+ + Phosphatidylserine (14-methyl-hexadecanoyl, anteiso-C17)  (cytosol)
   Genes: ERR1203929.contigs.RAST.CDS.2149